ROS detoxification in Homo sapiens
Subsystem of blankName (MetNetComp/sbml2escher), a genome-scale metabolic model of Homo sapiens. It holds 10 reactions and 4 genes.

- 2 H+ + 2 O2- → H2O2 + O2 in the cytosol. superoxide:superoxide oxidoreductase (EC 1.15.1.1), encoded by SOD3 or SOD2 or SOD1. PMID 17603022, 6240978, 7876265.
- 2 H2O2 → 2 H2O + O2 in the cytosol. hydrogen-peroxide:hydrogen-peroxide oxidoreductase (EC 1.11.1.6), encoded by CAT. PMID 12054464, 1657986.
- 2 H2O2 → 2 H2O + O2 in the mitochondria. hydrogen-peroxide:hydrogen-peroxide oxidoreductase (EC 1.11.1.6), encoded by CAT. PMID 12054464, 1657986.
- bilirubin + bilirubin-bisglucuronoside → 2 bilirubin-monoglucuronoside in the endoplasmic reticulum. bilirubin-glucuronoside:bilirubin-glucuronoside D-glucuronosyltransferase (EC 2.4.1.95), no gene assigned.
- hydroxide ⇌ hydroxyl radical in the cytosol. MAR06608, no gene assigned.
- 2 H+ + 2 O2- → H2O2 + O2 in the extracellular. superoxide:superoxide oxidoreductase (EC 1.15.1.1), encoded by SOD3.
- 2 H+ + 2 O2- → H2O2 + O2 in the mitochondria. superoxide:superoxide oxidoreductase (EC 1.15.1.1), encoded by SOD2.
- 2 H+ + 2 O2- → H2O2 + O2 in the nucleus. superoxide:superoxide oxidoreductase (EC 1.15.1.1), encoded by SOD1.
- 2 H+ + 2 O2- → H2O2 + O2 in the peroxisome. superoxide:superoxide oxidoreductase (EC 1.15.1.1), encoded by SOD1.
- 2 H2O2 → 2 H2O + O2 in the endoplasmic reticulum. Catalase, no gene assigned.

Genes: SOD3, SOD2, SOD1, CAT